Pathway: Biosynthesis of secondary metabolites - Legionella sp. PC997
KEGG pathway legi01110
Organism: Legionella sp. PC997 (Prokaryotes > Bacteria > other Gammaproteobacteria > Legionella)
The steps and any description are KEGG's general ones. This genome's genes are matched to them by orthology.
Only part of this genome's gene assignments is listed here.
Class: Pathway map

Reactions
  3-Oxo-OPC8-CoA <=> OPC6-CoA. OPC6-CoA + Acetyl-CoA <=> CoA + 3-Oxo-OPC8-CoA (R07891, EC 2.3.1.16). Catalysed by acetyl-CoA acyltransferase: HBNCFIEN_01425.
  3-Oxo-OPC6-CoA <=> OPC4-CoA. OPC4-CoA + Acetyl-CoA <=> CoA + 3-Oxo-OPC6-CoA (R07895, EC 2.3.1.16). Catalysed by acetyl-CoA acyltransferase: HBNCFIEN_01425.
  3-Oxo-OPC4-CoA <=> (+)-7-Isojasmonic acid CoA. (+)-7-Isojasmonic acid CoA + Acetyl-CoA <=> CoA + 3-Oxo-OPC4-CoA (R07899, EC 2.3.1.16). Catalysed by acetyl-CoA acyltransferase: HBNCFIEN_01425.
  Acetyl-CoA <=> Acetoacetyl-CoA. 2 Acetyl-CoA <=> CoA + Acetoacetyl-CoA (R00238, EC 2.3.1.16). Catalysed by acetyl-CoA acyltransferase: HBNCFIEN_01425.
  Anthraniloyl-CoA <=> 2-Methylquinolin-4-ol. Anthraniloyl-CoA + 2 Malonyl-CoA <=> 2-Methylquinolin-4-ol + 3 CO2 + 3 CoA (R12049, EC 2.3.1.-). Catalysed by acyl carrier protein: HBNCFIEN_02511.
  (2S,4S)-4-Hydroxy-2,3,4,5-tetrahydrodipicolinate <=> 2,3,4,5-Tetrahydrodipicolinate. 2,3,4,5-Tetrahydrodipicolinate + NAD+ + H2O <=> (2S,4S)-4-Hydroxy-2,3,4,5-tetrahydrodipicolinate + NADH + H+ (R04198, EC 1.17.1.8). Catalysed by 4-hydroxy-tetrahydrodipicolinate reductase: HBNCFIEN_03143.
  (2S,4S)-4-Hydroxy-2,3,4,5-tetrahydrodipicolinate <=> 2,3,4,5-Tetrahydrodipicolinate. 2,3,4,5-Tetrahydrodipicolinate + NADP+ + H2O <=> (2S,4S)-4-Hydroxy-2,3,4,5-tetrahydrodipicolinate + NADPH + H+ (R04199, EC 1.17.1.8). Catalysed by 4-hydroxy-tetrahydrodipicolinate reductase: HBNCFIEN_03143.
  Phenylpyruvate <=> L-Phenylalanine. L-Phenylalanine + 2-Oxoglutarate <=> Phenylpyruvate + L-Glutamate (R00694, EC 2.6.1.1). Catalysed by aspartate aminotransferase: HBNCFIEN_03233.
  L-Glutamate + L-Cysteine => gamma-L-Glutamyl-L-cysteine. ATP + L-Glutamate + L-Cysteine <=> ADP + Orthophosphate + gamma-L-Glutamyl-L-cysteine (R00894, EC 6.3.2.2). Catalysed by glutamate---cysteine ligase: HBNCFIEN_01267.
  Propanoyl-CoA + Acetyl-CoA <=> 2-Methylacetoacetyl-CoA. Propanoyl-CoA + Acetyl-CoA <=> CoA + 2-Methylacetoacetyl-CoA (R00927, EC 2.3.1.16). Catalysed by acetyl-CoA acyltransferase: HBNCFIEN_01425.
  L-Aspartate <=> Oxaloacetate. L-Aspartate + 2-Oxoglutarate <=> Oxaloacetate + L-Glutamate (R00355, EC 2.6.1.1). Catalysed by aspartate aminotransferase: HBNCFIEN_03233.
  Sinapyl alcohol <=> Syringyl lignin (R03919, EC 1.11.1.21). Catalysed by catalase-peroxidase: katG1 (HBNCFIEN_00534).
  L-Tyrosine <=> 3-(4-Hydroxyphenyl)pyruvate. L-Tyrosine + 2-Oxoglutarate <=> 3-(4-Hydroxyphenyl)pyruvate + L-Glutamate (R00734, EC 2.6.1.1). Catalysed by aspartate aminotransferase: HBNCFIEN_03233.
  Coniferyl alcohol <=> Guaiacyl lignin (R02596, EC 1.11.1.21). Catalysed by catalase-peroxidase: katG1.
  4-Coumaryl alcohol <=> p-Hydroxyphenyl lignin (R04007, EC 1.11.1.21). Catalysed by catalase-peroxidase: katG1.
  L-Valine <=> 3-Methyl-2-oxobutanoic acid. L-Valine + H2O + NAD+ <=> 3-Methyl-2-oxobutanoic acid + Ammonia + NADH + H+ (R01434, EC 1.4.1.9). Catalysed by leucine dehydrogenase: HBNCFIEN_00692.
  L-Isoleucine <=> (S)-3-Methyl-2-oxopentanoic acid. L-Isoleucine + NAD+ + H2O <=> (S)-3-Methyl-2-oxopentanoic acid + Ammonia + NADH + H+ (R02196, EC 1.4.1.9). Catalysed by leucine dehydrogenase: HBNCFIEN_00692.
  D-Fructose 1,6-bisphosphate <=> Glycerone phosphate + D-Glyceraldehyde 3-phosphate (R01068, EC 4.1.2.13). Catalysed by fructose-bisphosphate aldolase, class I: HBNCFIEN_02602.
  Glutaryl-CoA <=> Crotonoyl-CoA. Glutaryl-CoA + Electron-transferring flavoprotein <=> Crotonoyl-CoA + Reduced electron-transferring flavoprotein + CO2 (R02488, EC 1.3.8.6). Catalysed by glutaryl-CoA dehydrogenase: HBNCFIEN_00734.
  1D-myo-Inositol 3-phosphate <=> myo-Inositol. 1D-myo-Inositol 3-phosphate + H2O <=> myo-Inositol + Orthophosphate (R01187, EC 3.1.3.25). Catalysed by myo-inositol-1(or 4)-monophosphatase: HBNCFIEN_01454.
  Succinate <=> Fumarate. Quinone + Succinate <=> Hydroquinone + Fumarate (R02164, EC 1.3.5.1). Catalysed by succinate dehydrogenase iron-sulfur subunit: sdhB (HBNCFIEN_00348).
  N-Acetylornithine <=> L-Ornithine. N-Acetylornithine + H2O <=> Acetate + L-Ornithine (R00669, EC 3.5.1.16). Catalysed by acetylornithine deacetylase: HBNCFIEN_02266.
  L-Leucine <=> 4-Methyl-2-oxopentanoate. L-Leucine + H2O + NAD+ <=> 4-Methyl-2-oxopentanoate + Ammonia + NADH + H+ (R01088, EC 1.4.1.9). Catalysed by leucine dehydrogenase: HBNCFIEN_00692.
  Links (S)-2-Methylbutanoyl-CoA and CoA. (S)-2-Methylbutanoyl-CoA + Enzyme N6-(dihydrolipoyl)lysine <=> CoA + [Dihydrolipoyllysine-residue (2-methylpropanoyl)transferase] S-(2-methylbutanoyl)dihydrolipoyllysine (R03174, EC 2.3.1.168). Catalysed by 2-oxoisovalerate dehydrogenase E2 component (dihydrolipoyl transacylase): HBNCFIEN_01591.
  2-(Formamido)-N1-(5'-phosphoribosyl)acetamidine <=> Aminoimidazole ribotide. ATP + 2-(Formamido)-N1-(5'-phosphoribosyl)acetamidine <=> ADP + Orthophosphate + Aminoimidazole ribotide (R04208, EC 6.3.3.1). Catalysed by phosphoribosylformylglycinamidine cyclo-ligase: HBNCFIEN_03156.
